Pseudomonas_aeruginosa_T63266_SEED_model (liaochen1988/Source_code_for_Pseudomonas_Metabolomics_Paper): Biotin metabolism
Organism: Pseudomonas aeruginosa
4 reactions and 4 genes.
The model file names no subsystems; reactions are grouped by the subsystem or pathway that their identifiers have in BiGG, VMH, KEGG or MetaCyc, so a group may be only a fragment of its pathway.

1. Biotinyl-5'-AMP:apo-[carboxylase] ligase (AMP-forming), EC 6.3.4.10, 6.3.4.11, 6.3.4.15
   Biotinyl-5-AMP + Apo-[carboxylase] <-> AMP + H+ + Holo-[carboxylase]  (cytosol_0)
   Genes: fig|287.6635.peg.3062 or fig|287.6635.peg.530

2. Biotin:CoA ligase (AMP-forming), EC 6.2.1.11, 6.3.4.10, 6.3.4.11
   PPi + Biotinyl-5-AMP -> ATP + BIOT  (cytosol_0)
   Genes: fig|287.6635.peg.3062 or fig|287.6635.peg.530

3. 6 Carboxyhexanoyl CoA L alanine C carboxyhexanoyltransferase decarboxylating, EC 2.3.1.47
   L-Alanine + H+ + Pimeloyl-CoA -> CoA + CO2 + 8-Amino-7-oxononanoate  (cytosol_0)
   Genes: fig|287.6635.peg.538

4. S-Adenosyl-L-methionine:8-amino-7-oxononanoate aminotransferase, EC 2.6.1.62
   S-Adenosyl-L-methionine + 8-Amino-7-oxononanoate <-> 7-8-Diaminononanoate + S-Adenosyl-4-methylthio-2-oxobutanoate  (cytosol_0)
   Genes: fig|287.6635.peg.449

Genes: fig|287.6635.peg.3062, fig|287.6635.peg.530, fig|287.6635.peg.449, fig|287.6635.peg.538